One subsystem of AGORA2 Enterococcus faecalis UAA769, a genome-scale metabolic model of Enterococcus faecalis UAA769, version 2.01: 16 reactions and 8 genes.

1. (S)-2-methylbutanoyl-CoA:enzyme N6-(dihydrolipoyl)lysine S-(2-methylbutanoyl)transferase, EC 2.3.1.168
   2-methylbutanoyl-CoA(4-) + dihydrolipoamide ⇌ S-(2-Methylbutanoyl)-dihydrolipoamide + CoA  (cytosol)
   Genes: SC7_RS11055
   MetaNetX MNXR80058

2. 3-methylbutanoyl-CoA:enzyme N6-(dihydrolipoyl)lysine, EC 2.3.1.168
   dihydrolipoamide + Isovaleryl-CoA ⇌ S-(2-Methylbutanoyl)-dihydrolipoamide + CoA  (cytosol)
   Genes: SC7_RS11055
   MetaNetX MNXR80105

3. LPAMMBT2, EC 1.2.4.4
   2-Methyl-1-hydroxybutyl-TPP + lipoamide ⇌ S-(2-Methylbutanoyl)-dihydrolipoamide + Thiamine diphosphate  (cytosol)
   Genes: SC7_RS11060 and SC7_RS11065
   MetaNetX MNXR80309

4. Branched-chain alpha-keto acid dehydrogenase, E1 component, beta subunit (EC 1.2.4.4)
   3-methyl-2-oxobutanoate + H+ + Thiamine diphosphate → 2-Methyl-1-hydroxypropyl-TPP + CO2  (cytosol)
   Genes: SC7_RS11065 and SC7_RS11060
   MetaNetX MNXR75110

5. LPAMMPT, EC 1.2.4.4
   2-Methyl-1-hydroxypropyl-TPP + lipoamide ⇌ S-(2-Methylpropanoyl)-dihydrolipoamide + Thiamine diphosphate  (cytosol)
   Genes: SC7_RS11065 and SC7_RS11060
   MetaNetX MNXR80306

6. 2-methylpropanoyl-coa[c]:enzyme N6-(dihydrolipoyl)lysine, EC 2.3.1.168
   dihydrolipoamide + isobutyryl-CoA(4-) ⇌ S-(2-Methylpropanoyl)-dihydrolipoamide + CoA  (cytosol)
   Genes: SC7_RS11055
   MetaNetX MNXR79575

7. 3 methyl 2 oxopentanoate decarboxylase, EC 1.2.4.4
   3-methyl-2-oxopentanoate + H+ + Thiamine diphosphate → 2-Methyl-1-hydroxybutyl-TPP + CO2  (cytosol)
   Genes: SC7_RS11065 and SC7_RS11060
   MetaNetX MNXR80308

8. 4-methyl-2-oxopentanoate decarboxylase, EC 1.2.4.4
   4-methyl-2-oxopentanoate + H+ + Thiamine diphosphate → 3-Methyl-1-hydroxybutyl-TPP + CO2  (cytosol)
   Genes: SC7_RS11065 and SC7_RS11060
   MetaNetX MNXR75112

9. LPAMMBT, EC 1.2.4.4
   3-Methyl-1-hydroxybutyl-TPP + lipoamide ⇌ S-(3-Methylbutanoyl)-dihydrolipoamide + Thiamine diphosphate  (cytosol)
   Genes: SC7_RS11065 and SC7_RS11060
   MetaNetX MNXR80307

10. pyruvatethiamin diphosphate acetaldehydetransferase, EC 2.2.1.6
   H+ + Pyruvate + Thiamine diphosphate → CO2 + Hydroxy ethyl Thiamin diphosphate  (cytosol)
   Genes: SC7_RS09160 or (SC7_RS09915 and SC7_RS09920)
   MetaNetX MNXR73600

11. Lipoamide synthase, EC 1.2.4.1
   S-Acetyldihydrolipoamide + Thiamine diphosphate → Hydroxy ethyl Thiamin diphosphate + lipoamide  (cytosol)
   Genes: SC7_RS09920 and SC7_RS09915
   MetaNetX MNXR79609

12. Isoleucine Transaminase, EC 2.6.1.42
   2-Oxoglutarate + L-isoleucine ⇌ 3-methyl-2-oxopentanoate + L-glutamate  (cytosol)
   Genes: 1157369.3.1914_18.peg
   Rhea 24804; KEGG R02199; MetaNetX MNXR96228

13. Leucine Transaminase, EC 2.6.1.42, 2.6.1.6, 2.6.1.67
   2-Oxoglutarate + L-leucine ⇌ 4-methyl-2-oxopentanoate + L-glutamate  (cytosol)
   Genes: 1157369.3.1914_18.peg
   Rhea 18324; KEGG R01090; MetaNetX MNXR96229

14. Valine Transaminase, EC 2.6.1.42, 2.6.1.6
   2-Oxoglutarate + L-valine ⇌ 3-methyl-2-oxobutanoate + L-glutamate  (cytosol)
   Genes: 1157369.3.1914_18.peg
   KEGG R01214; MetaNetX MNXR96230

15. methylmalonate-semialdehyde dehydrogenase, EC 1.2.1.27
   2-methyl-3-oxopropanoate + CoA + NAD+ → CO2 + NADH + Propanoyl-CoA  (cytosol)
   Genes: SC7_RS13740
   MetaNetX MNXR3609

16. methylmalonate-semialdehyde dehydrogenase (malonic semialdehyde), EC 1.2.1.27
   CoA + 3-oxopropanoate + NAD+ → Acetyl-CoA + CO2 + NADH  (cytosol)
   Genes: SC7_RS13740
   MetaNetX MNXR3607

Subsystem: Valine, leucine, and isoleucine metabolism